No description (dengxiao01/model_contorl): Alternate Carbon Metabolism
Organism: Lactococcus lactis subsp. lactis Il1403
12 reactions and 13 genes.
The model file names no subsystems; reactions are grouped by the subsystem or pathway that their identifiers have in BiGG, VMH, KEGG or MetaCyc, so a group may be only a fragment of its pathway.

- alpha-D-glucosamine 6-phosphate + H2O <-> beta-D-fructose 6-phosphate + NH4(+) in the generic compartment 1. mnxr115917 (EC 3.5.99.6), encoded by nagB;LL1573;L14408. Rhea 12172, 12173; KEGG R00765; MetaNetX MNXR115917.
- NADH + beta-D-fructose 6-phosphate + H(+) <-> NAD(+) + D-mannitol 1-phosphate in the generic compartment 1. mnxr191290 (EC 1.1.1.140, 1.1.1.17), encoded by mtlD;LL0024;L33416. Rhea 19661, 19662; KEGG R00758, R02703; MetaNetX MNXR191290.
- D-mannonate <-> 2-dehydro-3-deoxy-D-gluconate + H2O in the generic compartment 1. mnxr138624 (EC 4.2.1.8), encoded by uxuA;LL1631;L0020. Rhea 20097, 20098; KEGG R05606; MetaNetX MNXR138624.
- 2-deoxy-alpha-D-ribose 1-phosphate <-> 2-deoxy-D-ribose 5-phosphate in the generic compartment 1. mnxr146101 (EC 5.4.2.7), encoded by deoB;LL0929;L154925. Rhea 27658, 27659; KEGG R02749; MetaNetX MNXR146101.
- D-xylose <-> D-xylulose in the generic compartment 1. mnxr146751 (EC 5.3.1.5), encoded by xylA;LL1509;L0230. Rhea 22816, 22817; MetaNetX MNXR146751.
- D-xylulose 5-phosphate + H(+) + ADP <-> ATP + D-xylulose in the generic compartment 1. mnxr146759 (EC 2.7.1.17), encoded by xylB;LL1508;L0231. Rhea 10964, 10965; MetaNetX MNXR146759.
- D-glucuronate + H(+) <-> beta-D-fructuronic acid in the generic compartment 1. mnxr188185 (EC 5.3.1.12), encoded by uxaC;LL1628;L0019. Rhea 13049, 13050; KEGG R01482; MetaNetX MNXR188185.
- alpha-D-ribose 1-phosphate + 2 H(+) <-> alpha-D-ribose 5-phosphate in the generic compartment 1. mnxr189820 (EC 5.4.2.2, 5.4.2.7), encoded by deoB;LL0929;L154925. Rhea 18793, 18794; KEGG R01057; MetaNetX MNXR189820.
- alpha-D-ribose 5-phosphate + ADP <-> D-ribose + H(+) + ATP in the generic compartment 1. mnxr189840 (EC 2.7.1.15), encoded by rbsK;LL1639;L86157. Rhea 13697, 13698; KEGG R01051; MetaNetX MNXR189840.
- pyruvate + dihydroxyacetone phosphate <-> dihydroxyacetone + phosphoenolpyruvate in the generic compartment 1. mnxr97364 (EC 2.7.1.121), encoded by dhaK;LL0248;L45677 or dhaL;LL0249;L46694 or dhaM;LL0250;L47257. Rhea 18381, 18382; KEGG R01012; MetaNetX MNXR97364.
- H(+) + NADPH + dihydroxyacetone phosphate <-> NADP(+) + sn-glycerol 3-phosphate in the generic compartment 1. mnxr99877 (EC 1.1.1.49, 1.1.1.8, 1.1.1.94, 1.3.1.20), encoded by gpsA;LL1338;L0016. Rhea 11096, 11097; KEGG R00844; MetaNetX MNXR99877.
- H(+) + ADP + sn-glycerol 3-phosphate <-> ATP + glycerol in the generic compartment 1. mnxr100348 (EC 2.7.1.30), encoded by glpK;LL1246;L0014. Rhea 21644, 21645; KEGG R00847; MetaNetX MNXR100348.

Genes: glpK;LL1246;L0014, nagB;LL1573;L14408, uxuA;LL1631;L0020, deoB;LL0929;L154925, xylA;LL1509;L0230, xylB;LL1508;L0231, uxaC;LL1628;L0019, rbsK;LL1639;L86157, mtlD;LL0024;L33416, dhaK;LL0248;L45677, dhaL;LL0249;L46694, dhaM;LL0250;L47257, gpsA;LL1338;L0016